One subsystem of 1196177.3 (emmamglass/PATHGENN), a genome-scale metabolic model of Listeria monocytogenes serotype 1/2a str. 95-0093: 74 reactions and 89 genes.
The model file names no subsystems; reactions are grouped by the subsystem or pathway that their identifiers have in BiGG, VMH, KEGG or MetaCyc, so a group may be only a fragment of its pathway.
The model names genes by KEGG entries, such as lmn:LM5578_1968. These are probably homologs, not this organism's own genes.

reaction | equation | compartment | EC | gene rule | PMID
Glutamine Ribosylpyrophosphate 5-Phosphate Amidotransferase | H2O + L-Glutamine + PRPP => 5-Phosphoribosylamine + PPi + L-Glutamate + H+ | cytosol | 2.4.2.14 | lmn:LM5578_1968 | -
Phosphoribosylglycinamide Synthetase | ATP + Glycine + 5-Phosphoribosylamine => GAR + ADP + Phosphate + H+ | cytosol | 6.3.4.13 | lmn:LM5578_1964 | -
Phosphoribosylglycinamide Formyltransferase | 10-Formyltetrahydrofolate + GAR <=> H+ + Tetrahydrofolate + N-Formyl-GAR | cytosol | 2.1.2.2 | lmo:lmo1766 | -
10-Formyltetrahydrofolate:5'-phosphoribosyl-5-amino-4- | 10-Formyltetrahydrofolate + AICAR <=> FAICAR + Tetrahydrofolate | cytosol | 2.1.2.3 | lmo:lmo1765 | -
IMP 1,2-hydrolase (decyclizing) | FAICAR => H2O + IMP | cytosol | 2.1.2.3, 3.5.4.10 | lmo:lmo1765 | -
IMP dehydrogenase | IMP + H2O + NAD <=> XMP + NADH + H+ | cytosol | 1.1.1.205 | mif:Metin_1180 or lmo:lmo2758 or halp:DOS48_04445 or lmo:lmo0132 | -
Xanthosine 5'-Phosphate Phosphohydrolase | H2O + XMP => Xanthosine + Phosphate | cytosol | 3.1.3.5 | lmr:LMR479A_0138 or pbut:DTO10_09525 or bih:BIP78_1623 or pdh:B9T62_01610 | -
Gmp Synthetase | ATP + NH3 + XMP => PPi + AMP + 3 H+ + GMP | cytosol | 6.3.4.1, 6.3.5.2 | lpp:lpp2859 or lmn:LM5578_1179 | -
5'-AMP nucleotidase | H2O + GMP <=> Guanosine + Phosphate | cytosol | 3.1.3.5 | lmr:LMR479A_0138 or pbut:DTO10_09525 or bih:BIP78_1623 or pdh:B9T62_01610 | -
Guanylate Kinase | ATP + H+ + GMP <=> ADP + GDP | cytosol | 2.7.4.8 | lmn:LM5578_2029 | -
GMP synthase | H2O + ATP + L-Glutamine + XMP => PPi + AMP + L-Glutamate + 3 H+ + GMP | cytosol | 6.3.5.2 | lpp:lpp2859 or lmn:LM5578_1179 | -
5'-AMP nucleotidase | H2O + IMP <=> Inosine + Phosphate | cytosol | 3.1.3.5, 3.1.3.99 | lmr:LMR479A_0138 or pbut:DTO10_09525 or bih:BIP78_1623 or pdh:B9T62_01610 | -
ADENYLOSUCCINATE-SYNTHASE-RXN | GTP + L-Aspartate + IMP => Adenylosuccinate + Phosphate + GDP + 2 H+ | cytosol | 6.3.4.4 | lmo:lmo0055 | -
6-N-(1,2-dicarboxyethyl)AMP AMP-lyase | Adenylosuccinate <=> AMP + Fumarate | cytosol | 4.3.2.2 | lmn:LM5578_1973 | -
6-N-(1,2-Dicarboxyethyl)Amp Amp-Lyase | SAICAR <=> Fumarate + AICAR | cytosol | 4.3.2.2 | lmn:LM5578_1973 | -
Phosphoribosylformylglycinamidine Synthase | N-Formyl-GAR + H2O + ATP + L-Glutamine => ADP + Phosphate + L-Glutamate + H+ + 5'-Phosphoribosylformylglycinamidine | cytosol | 6.3.5.3 | tnr:Thena_1233 or taci:TDSAC_1210 or hco:LOKO_01542 | -
Phosphoribosylformylglycinamidine Cyclo-Ligase | 5'-Phosphoribosylformylglycinamidine + ATP <=> AIR + ADP + Phosphate + H+ | cytosol | 6.3.3.1 | ruk:A4V00_16220 or lmn:LM5578_1967 or clt:CM240_2724 | -
5-Amino-1-(5-Phospho-D-Ribosyl)Imidazole:Carbon-Dioxide Ligase (Adp-Forming) | ATP + H2CO3 + AIR => 5-phosphoribosyl-5-carboxyaminoimidazole + ADP + Phosphate + 2 H+ | cytosol | 6.3.4.18 | lmo:lmo1774 | -
3.6.4.9-RXN | H2O + ATP => ADP + Phosphate + H+ | cytosol | 3.6.1.15, 3.6.1.3, 3.6.1.5 | aft:BBF96_01750 or saf:SULAZ_1426 or crn:CAR_c19150 or cmq:B840_02390 or aaxa:NCTC10138_00241 or gps:C427_1952 or lmn:LM5578_2055 or mmet:MCMEM_1083 | -
Xmp:Pyrophosphate Phosphoribosyltransferase | XAN + PRPP => PPi + H+ + XMP | cytosol | 2.4.2.22, 2.4.2.8 | lmn:LM5578_2086 or lmo:lmo0219 or esg:EsVE80_15250 | -
Diphosphate 5-Phospho-Alpha-D-Ribosyltransferase | Guanine + PRPP => PPi + H+ + GMP | cytosol | 2.4.2.22, 2.4.2.7, 2.4.2.8 | lmn:LM5578_2086 or syf:Synpcc7942_2454 or lmo:lmo0219 or esg:EsVE80_15250 or lmo:lmo1524 | -
APS:ATP adenylyltransferase | APS + ATP => Sulfate + AppppA + H+ | cytosol | 2.7.7.53 | mmal:CKJ54_13250 | -
Bis(5'-Nucleosyl)-Tetraphosphatase (Symmetrical) | H2O + AppppA <=> 2 ADP | cytosol | 3.6.1.41 | asw:CVS48_18750 | -
ADP:ATP adenylyltransferase | ATP + ADP => Phosphate + H+ + AppppA | cytosol | 2.7.7.53 | mmal:CKJ54_13250 | -
Adenylokinase | ATP + AMP + H+ <=> 2 ADP | cytosol | 2.7.4.3 | lmo:lmo2611 | -
Adp-Ribose Pyrophosphatase | ADPribose + H2O => AMP + 2 H+ + ribose-5-phosphate | cytosol | 3.6.1.-, 3.6.1.13, 3.6.1.21 | lmo:lmo1965 or masy:DPH57_01655 | -
Sulfate Adenylyltransferase | PPi + APS => ATP + Sulfate | cytosol | 2.7.7.4 | pmob:HG718_01310 or nio:NITINOP_1277 or rpe:RPE_1761 or dvn:HQ394_03370 or bsk:BCA52141_I1379 or fer:FNB15_04195 | -
Adenylylsulfate Kinase | ATP + APS <=> 3-phosphoadenylylsulfate + ADP + H+ | cytosol | 2.7.1.25 | pmob:HG718_01310 or nio:NITINOP_1277 or rpe:RPE_1761 or dvn:HQ394_03370 or bsk:BCA52141_I1379 or fer:FNB15_04195 | -
Phosphoribosylaminoimidazole-Succinocarboxamide Synthetase | 5'-Phosphoribosyl-4-carboxy-5-aminoimidazole + ATP + L-Aspartate => SAICAR + ADP + Phosphate + 2 H+ | cytosol | 6.3.2.6 | lmn:LM5578_1972 | -
Adenylate Cyclase, Nucleus | ATP => cAMP + PPi + H+ | cytosol | 4.6.1.1 | lfs:HFV01_24045 or cap:CLDAP_05270 or mmic:RN08_1798 or teh:GKE56_07695 or mlg:CWB41_11695 or arp:NIES39_E02730 or puv:PUV_17270 or ter:Tery_3412 or apm:HIMB5_00008340 or bof:FQV39_14950 or aba:Acid345_2395 | -
Adenosine 3',5'-Phosphate 5'-Nucleotidohydrolase, Nucleus | H2O + cAMP => AMP + H+ | cytosol | 3.1.4.17, 3.1.4.53 | mmil:sm9_0626 or fsy:FsymDg_3445 or halg:HUG10_17610 or ccoh:SAMEA4530647_0482 or nic:DSQ20_08145 | -
Guanylate Cyclase, Nucleus | GTP => cGMP + PPi + H+ | cytosol | 4.6.1.1, 4.6.1.2 | lfs:HFV01_24045 or cap:CLDAP_05270 or mmic:RN08_1798 or teh:GKE56_07695 or mlg:CWB41_11695 or arp:NIES39_E02730 or puv:PUV_17270 or ter:Tery_3412 or apm:HIMB5_00008340 or bof:FQV39_14950 or aba:Acid345_2395 | -
Gtp Diphosphokinase | ATP + GTP <=> Guanosine 5'-triphosphate,3'-diphosphate + AMP + 2 H+ | cytosol | 2.7.6.5 | lmo:lmo1523 or lmo:lmo0967 or lmn:LM5578_0881 | -
Guanosine-5'-Triphosphate,3'-Diphosphate Pyrophosphatase | H2O + Guanosine 5'-triphosphate,3'-diphosphate => Phosphate + H+ + Guanosine 3',5'-bis(diphosphate) | cytosol | 3.6.1.11, 3.6.1.40 | tav:G4V39_10830 | -
Guanosine-3',5'-bis(diphosphate) 3'-pyrophosphohydrolase | Guanosine 3',5'-bis(diphosphate) + H2O => GDP + PPi | cytosol | 3.1.7.2 | lmo:lmo1523 or bmd:BMD_2402 | -
GTP:pyruvate 2-O-phosphotransferase | GDP + Phosphoenolpyruvate + H+ <=> Pyruvate + GTP | cytosol | 2.7.1.40 | lmo:lmo1570 | -
dATP:pyruvate O2-phosphotransferase | dGDP + Phosphoenolpyruvate + H+ <=> dGTP + Pyruvate | cytosol | 2.7.1.40 | lmo:lmo1570 | -
dATP:pyruvate 2-O-phosphotransferase | Phosphoenolpyruvate + H+ + dADP <=> dATP + Pyruvate | cytosol | 2.7.1.40 | lmo:lmo1570 | -
Dadp Phosphotransferase | ATP + dADP <=> ADP + dATP | cytosol | 2.7.4.6 | lmo:lmo1929 | -
2'-Deoxyguanosine 5'-triphosphate diphosphohydrolase | H2O + dGTP => dGMP + PPi + 2 H+ | cytosol | 3.6.1.-, 3.6.1.19 | ntr:B0W44_04475 or gct:GC56T3_0826 or lmn:LM5578_1312 | -
2'-Deoxyguanosine 5'-monophosphate phosphohydrolase | H2O + dGMP => Deoxyguanosine + Phosphate | cytosol | 3.1.3.5 | lmr:LMR479A_0138 or pbut:DTO10_09525 or bih:BIP78_1623 or pdh:B9T62_01610 or prq:CYG50_02685 | -
dGTP triphosphohydrolase | H2O + dGTP <=> Deoxyguanosine + H+ + Triphosphate | cytosol | 3.1.5.1 | lmo:lmo2657 | -
Dgmp Phosphotransferase | ATP + H+ + dGMP <=> ADP + dGDP | cytosol | 2.7.4.12, 2.7.4.8 | lmn:LM5578_2029 | -
2'-Deoxyguanosine 5'-diphosphate:oxidized-thioredoxin | GDP + trdrd <=> H2O + dGDP + trdox | cytosol | 1.17.4.1 | lmo:lmo2154 or naa:Nps_03390 or lmo:lmo2155 | -
Dgdp Phosphotransferase | ATP + dGDP <=> ADP + dGTP | cytosol | 2.7.4.6 | lmo:lmo1929 | -
2'-Deoxyadenosine 5'-diphosphate:oxidized-thioredoxin | ADP + trdrd <=> H2O + dADP + trdox | cytosol | 1.17.4.1 | lmo:lmo2154 or naa:Nps_03390 or lmo:lmo2155 | -
Atp:Damp Phosphotransferase | ATP + H+ + dAMP <=> dADP + ADP | cytosol | 2.7.4.11, 2.7.4.3 | lmo:lmo2611 | -
XTP pyrophosphohydrolase | XTP + H2O => PPi + 2 H+ + XMP | cytosol | 3.6.1.-, 3.6.1.19, 3.6.1.66 | ntr:B0W44_04475 or gct:GC56T3_0826 or lmn:LM5578_1312 | -
GTP diphosphohydrolase (diphosphate-forming) | H2O + GTP => PPi + 2 H+ + GMP | cytosol | 3.6.1.19, 3.6.1.8 | ntr:B0W44_04475 or gct:GC56T3_0826 or lmn:LM5578_1312 | -
5'-Nucleotidase | H2O + AMP => Adenosine + Phosphate | cytosol | 3.1.3.5 | lmr:LMR479A_0138 or pbut:DTO10_09525 or bih:BIP78_1623 or pdh:B9T62_01610 | -
Purine Nucleoside Phosphorylase | Phosphate + Adenosine <=> Adenine + Ribose 1-phosphate | cytosol | 2.4.2.1 | lmo:lmo1856 or lmo:lmo1953 | -
Adenine aminohydrolase | H2O + H+ + Adenine <=> HYXN + NH3 | cytosol | 3.5.4.2 | lmn:LM5578_1942 | -
Hypoxanthine Phosphoribosyltransferase | PRPP + HYXN => PPi + H+ + IMP | cytosol | 2.4.2.8 | lmo:lmo0219 | -
Inosine:Phosphate Alpha-D-Ribosyltransferase | HYXN + Ribose 1-phosphate => Phosphate + Inosine | cytosol | 2.4.2.1, 2.4.2.15 | lmo:lmo1856 or lmo:lmo1953 | -
Deoxyinosine:orthophosphate ribosyltransferase | HYXN + deoxyribose-1-phosphate => Deoxyinosine + Phosphate | cytosol | 2.4.2.1, 2.4.2.4 | lmo:lmo1856 or lmo:lmo1953 | -
ADENPRIBOSYLTRAN-RXN | PRPP + Adenine => PPi + AMP + H+ | cytosol | 2.4.2.7, 2.4.2.8 | syf:Synpcc7942_2454 or lmo:lmo1524 | -
Deoxyadenosine:orthophosphate ribosyltransferase | Adenine + deoxyribose-1-phosphate => Phosphate + Deoxyadenosine | cytosol | 2.4.2.1 | lmo:lmo1856 or lmo:lmo1953 | -
ATP:deoxyadenosine 5'-phosphotransferase | Deoxyadenosine + ATP <=> dAMP + ADP + H+ | cytosol | 2.7.1.76 | ldl:LBU_1779 | -
2'-Deoxyadenosine 5'-monophosphate phosphohydrolase | H2O + dAMP => Phosphate + Deoxyadenosine | cytosol | 3.1.3.5 | lmr:LMR479A_0138 or pbut:DTO10_09525 or bih:BIP78_1623 or pdh:B9T62_01610 or prq:CYG50_02685 | -
Xanthosine:Orthophosphate Ribosyltransferase | XAN + Ribose 1-phosphate => Phosphate + Xanthosine | cytosol | 2.4.2.-, 2.4.2.1 | lmo:lmo1856 or lmo:lmo1953 | -
Purine Nucleoside Phosphorylase | Guanine + Ribose 1-phosphate => Phosphate + Guanosine | cytosol | 2.4.2.1, 2.4.2.15 | lmo:lmo1856 or lmo:lmo1953 | -
1-(5'-Phosphoribosyl)-5-Amino-4-Imidazolecarboxamide:Pyrophosphate Phosphoribosyltransferase | 5-Amino-4-imidazolecarboxyamide + PRPP => AICAR + PPi + H+ | cytosol | 2.4.2.7 | syf:Synpcc7942_2454 or lmo:lmo1524 | -
Urate,Nadh:Oxygen Oxidoreductase (5-Hydroxyisourate Forming) | Urate + NADH + O2 + H+ => 5-Hydroxyisourate + H2O + NAD | cytosol | 1.14.13.113 | kgy:EHF36_08190 | -
Deoxyguanosine:orthophosphate ribosyltransferase | deoxyribose-1-phosphate + Guanine => Phosphate + Deoxyguanosine | cytosol | 2.4.2.1, 2.4.2.4 | lmo:lmo1856 or lmo:lmo1953 | -
5-carboxyamino-1-(5-phospho-D-ribosyl)imidazole carboxymutase | 5'-Phosphoribosyl-4-carboxy-5-aminoimidazole => H+ + 5-phosphoribosyl-5-carboxyaminoimidazole | cytosol | 5.4.99.18 | lmo:lmo1775 | -
ATP:IDP phosphotransferase | ATP + IDP <=> ADP + ITP | cytosol | 2.7.4.6 | lmo:lmo1929 | -
Inosine 5'-triphosphate pyrophosphohydrolase | H2O + ITP => PPi + 2 H+ + IMP | cytosol | 3.6.1.-, 3.6.1.19, 3.6.1.8 | ntr:B0W44_04475 or gct:GC56T3_0826 or lmn:LM5578_1312 | -
ATP:ADP phosphatransferase | => | several | - | lmo:lmo1929 | - Closed in the default model.
Gdp Phosphotransferase | ATP + GDP <=> ADP + GTP | cytosol | 2.7.4.6 | lmo:lmo1929 | -
Atp:Didp Phosphotransferase | dIDP + ATP <=> dITP + ADP | cytosol | 2.7.4.6 | lmo:lmo1929 | -
2'-Deoxyinosine-5'-triphosphate pyrophosphohydrolase | dITP + H2O => dIMP + PPi + 2 H+ | cytosol | 3.6.1.-, 3.6.1.19 | ntr:B0W44_04475 or gct:GC56T3_0826 or lmn:LM5578_1312 | -
Allantoate deiminase | Allantoate + H2O + 2 H+ <=> Ureidoglycine + CO2 + NH3 | cytosol | 3.5.3.9 | lmo:lmo0537 | -
ATP:carbamate phosphotransferase | ADP + 2 H+ + Carbamoylphosphate => ATP + CO2 + NH3 | cytosol | 2.7.2.2 | lmo:lmo0039 | -
Bis(5'-Adenosyl)-Triphosphatase | ApppA + H2O => ADP + AMP + H+ | cytosol | 3.6.1.29 | kdi:Krodi_0287 | -

Genes: lmn:LM5578_1968, aft:BBF96_01750, saf:SULAZ_1426, crn:CAR_c19150, cmq:B840_02390, aaxa:NCTC10138_00241, gps:C427_1952, lmn:LM5578_2055, mmet:MCMEM_1083, ldl:LBU_1779, mif:Metin_1180, lmo:lmo2758, halp:DOS48_04445, lmo:lmo0132, lmn:LM5578_2086, lmo:lmo0219, esg:EsVE80_15250, syf:Synpcc7942_2454, lmo:lmo1524, mmal:CKJ54_13250, ruk:A4V00_16220, lmn:LM5578_1967, clt:CM240_2724, lmo:lmo2611, lmo:lmo1965, masy:DPH57_01655, pmob:HG718_01310, nio:NITINOP_1277, rpe:RPE_1761, dvn:HQ394_03370, bsk:BCA52141_I1379, fer:FNB15_04195, lmn:LM5578_1972, lmn:LM5578_1942, lfs:HFV01_24045, cap:CLDAP_05270, mmic:RN08_1798, teh:GKE56_07695, mlg:CWB41_11695, arp:NIES39_E02730, puv:PUV_17270, ter:Tery_3412, apm:HIMB5_00008340, bof:FQV39_14950, aba:Acid345_2395, lmo:lmo1523, bmd:BMD_2402, lmo:lmo0967, lmn:LM5578_0881, lmo:lmo1570, tnr:Thena_1233, taci:TDSAC_1210, hco:LOKO_01542, lmn:LM5578_1964, tav:G4V39_10830, ntr:B0W44_04475, gct:GC56T3_0826, lmn:LM5578_1312, lmo:lmo2154, naa:Nps_03390, lmo:lmo2155, lmr:LMR479A_0138, pbut:DTO10_09525, bih:BIP78_1623, pdh:B9T62_01610, prq:CYG50_02685, mmil:sm9_0626, fsy:FsymDg_3445, halg:HUG10_17610, ccoh:SAMEA4530647_0482, nic:DSQ20_08145, asw:CVS48_18750, lpp:lpp2859, lmn:LM5578_1179, kgy:EHF36_08190, lmo:lmo0055, lmo:lmo1774, lmo:lmo1856, lmo:lmo1953, lmo:lmo1766, lmn:LM5578_2029, lmn:LM5578_1973, lmo:lmo1775, lmo:lmo1929, lmo:lmo1765, lmo:lmo2657, lmo:lmo0537, lmo:lmo0039, kdi:Krodi_0287

Subsystem: Purine metabolism